One subsystem of 2014_09_19_dead (marichards/methanococcus), a genome-scale metabolic model of an organism or community that the file does not name: 5 reactions and 5 genes.
The model file names no subsystems; reactions are grouped by the subsystem or pathway that their identifiers have in BiGG, VMH, KEGG or MetaCyc, so a group may be only a fragment of its pathway.

1. Isocitrate:NADP+ oxidoreductase (decarboxylating), EC 1.1.1.42
   NADP + D-threo-Isocitrate ⇌ CO2 + NADPH + 2-oxoglutarate  (cytosol)
   Genes: mmp0880

2. membrane alanyl aminopeptidase, EC 3.4.11.2, 3.4.11.1, 3.4.11.23, 3.4.13.3
   H2O + Cys-Gly ⇌ Glycine + L-Cysteine  (cytosol)
   Genes: mmp1204 or mmp1444

3. gamma-L-Glutamyl-L-cysteine:glycine ligase (ADP-forming), EC 6.3.2.3
   ATP + Glycine + gamma-Glutamylcysteine → H + Phosphate + ADP + GSH  (cytosol)
   Genes: mmp1600

4. glutathione hydralase (periplasmic), EC 2.3.2.2, 3.4.11.4
   H2O + GSH → L-Glutamate + Cys-Gly  (cytosol)

5. L-Glutamate:L-cysteine gamma-ligase (ADP-forming), EC 6.3.2.2
   ATP + L-Glutamate + L-Cysteine → H + Phosphate + ADP + gamma-Glutamylcysteine  (cytosol)
   Genes: mmp0437

Subsystem: Glutathione metabolism